Biosynthesis of nucleotide sugars - Enterobacter lignolyticus G5
KEGG pathway kle01250
Organism: Enterobacter lignolyticus G5 (Prokaryotes > Bacteria > Enterobacteria > Pluralibacter)
Genes are placed on KEGG's reference pathway by orthology. The organism may not use every step.
Class: Pathway map

[UDP-MurNAc biosynthesis, Fru-6P => UDP-MurNAc (module M00995, complete in this genome)]
1) D-Fructose 6-phosphate => D-Glucosamine 6-phosphate. L-Glutamine + D-Fructose 6-phosphate <=> L-Glutamate + D-Glucosamine 6-phosphate (R00768, EC 2.6.1.16). Catalysed by glutamine---fructose-6-phosphate transaminase (isomerizing): AO703_21550.
2) D-Glucosamine 6-phosphate => alpha-D-Glucosamine 1-phosphate. alpha-D-Glucosamine 1-phosphate <=> D-Glucosamine 6-phosphate (R02060, EC 5.4.2.10). Catalysed by phosphoglucosamine mutase: glmM (AO703_18810).
3) alpha-D-Glucosamine 1-phosphate => N-Acetyl-alpha-D-glucosamine 1-phosphate. Acetyl-CoA + alpha-D-Glucosamine 1-phosphate <=> CoA + N-Acetyl-alpha-D-glucosamine 1-phosphate (R05332, EC 2.3.1.157). Catalysed by bifunctional UDP-N-acetylglucosamine pyrophosphorylase / glucosamine-1-phosphate N-acetyltransferase: glmU (AO703_21555).
4) N-Acetyl-alpha-D-glucosamine 1-phosphate => UDP-N-acetyl-alpha-D-glucosamine. UTP + N-Acetyl-alpha-D-glucosamine 1-phosphate <=> Diphosphate + UDP-N-acetyl-alpha-D-glucosamine (R00416, EC 2.7.7.23). Catalysed by bifunctional UDP-N-acetylglucosamine pyrophosphorylase / glucosamine-1-phosphate N-acetyltransferase: glmU.
5) UDP-N-acetyl-alpha-D-glucosamine => UDP-N-acetyl-3-(1-carboxyvinyl)-D-glucosamine. Phosphoenolpyruvate + UDP-N-acetyl-alpha-D-glucosamine <=> UDP-N-acetyl-3-(1-carboxyvinyl)-D-glucosamine + Orthophosphate (R00660, EC 2.5.1.7). Catalysed by UDP-N-acetylglucosamine 1-carboxyvinyltransferase: AO703_18875.
6) UDP-N-acetyl-3-(1-carboxyvinyl)-D-glucosamine => UDP-N-acetylmuramate. UDP-N-acetylmuramate + NAD+ <=> UDP-N-acetyl-3-(1-carboxyvinyl)-D-glucosamine + NADH + H+ (R03191, EC 1.3.1.98). Catalysed by UDP-N-acetylmuramate dehydrogenase: murB (AO703_00980). Alternatively: UDP-N-acetylmuramate + NADP+ <=> UDP-N-acetyl-3-(1-carboxyvinyl)-D-glucosamine + NADPH + H+ (R03192, EC 1.3.1.98). Catalysed by UDP-N-acetylmuramate dehydrogenase: murB.

[ADP-LDmanHep biosynthesis, sedoheptulose-7P => ADP-LDmanHep (module M00064, complete in this genome)]
1) Sedoheptulose 7-phosphate <=> D-glycero-beta-D-manno-Heptose 7-phosphate (R05645, EC 5.3.1.28). Catalysed by D-sedoheptulose 7-phosphate isomerase: gmhA (AO703_04485).
2) D-glycero-beta-D-manno-Heptose 7-phosphate => D-glycero-beta-D-manno-Heptose 1,7-bisphosphate. ATP + D-glycero-beta-D-manno-Heptose 7-phosphate <=> ADP + D-glycero-beta-D-manno-Heptose 1,7-bisphosphate (R05646, EC 2.7.1.167). Catalysed by D-beta-D-heptose 7-phosphate kinase / D-beta-D-heptose 1-phosphate adenosyltransferase: AO703_18025.
3) D-glycero-beta-D-manno-Heptose 1,7-bisphosphate => D-glycero-beta-D-manno-Heptose 1-phosphate. D-glycero-beta-D-manno-Heptose 1,7-bisphosphate + H2O <=> D-glycero-beta-D-manno-Heptose 1-phosphate + Orthophosphate (R05647, EC 3.1.3.82). Catalysed by D-glycero-D-manno-heptose 1,7-bisphosphate phosphatase: AO703_04260.
4) D-glycero-beta-D-manno-Heptose 1-phosphate => ADP-D-glycero-beta-D-manno-heptose. ATP + D-glycero-beta-D-manno-Heptose 1-phosphate <=> Diphosphate + ADP-D-glycero-beta-D-manno-heptose (R05644, EC 2.7.7.70). Catalysed by D-beta-D-heptose 7-phosphate kinase / D-beta-D-heptose 1-phosphate adenosyltransferase: AO703_18025.
5) ADP-D-glycero-beta-D-manno-heptose <=> ADP-L-glycero-beta-D-manno-heptose (R05176, EC 5.1.3.20). Catalysed by ADP-L-glycero-D-manno-heptose 6-epimerase: rfaD (AO703_20810).

[CMP-KDO biosynthesis, ribulose-5P => CMP-KDO (module M00063, complete in this genome)]
1) D-Ribulose 5-phosphate => D-Arabinose 5-phosphate. D-Arabinose 5-phosphate <=> D-Ribulose 5-phosphate (R01530, EC 5.3.1.13). Catalysed by arabinose-5-phosphate isomerase: AO703_18915.
2) D-Arabinose 5-phosphate => 3-Deoxy-D-manno-octulosonate 8-phosphate. 3-Deoxy-D-manno-octulosonate 8-phosphate + Orthophosphate <=> Phosphoenolpyruvate + D-Arabinose 5-phosphate + H2O (R03254, EC 2.5.1.55). Catalysed by 2-dehydro-3-deoxyphosphooctonate aldolase (KDO 8-P synthase): AO703_11945.
3) 3-Deoxy-D-manno-octulosonate 8-phosphate => 3-Deoxy-D-manno-octulosonate. 3-Deoxy-D-manno-octulosonate 8-phosphate + H2O <=> 3-Deoxy-D-manno-octulosonate + Orthophosphate (R03350, EC 3.1.3.45). Catalysed by 3-deoxy-D-manno-octulosonate 8-phosphate phosphatase (KDO 8-P phosphatase): AO703_18920.
4) 3-Deoxy-D-manno-octulosonate => CMP-3-deoxy-D-manno-octulosonate. CTP + 3-Deoxy-D-manno-octulosonate <=> Diphosphate + CMP-3-deoxy-D-manno-octulosonate (R03351, EC 2.7.7.38). Catalysed by 3-deoxy-manno-octulosonate cytidylyltransferase (CMP-KDO synthetase): AO703_07840.

[Und-P-alpha-L-Ara4N biosynthesis, UDP-Glc => UDP-L-Ara4FN => Und-P-alpha-L-Ara4N (module M00761, complete in this genome)]
1) UDP-glucose => UDP-glucuronate. UDP-glucose + H2O + 2 NAD+ <=> UDP-glucuronate + 2 NADH + 2 H+ (R00286, EC 1.1.1.22). Catalysed by UDPglucose 6-dehydrogenase: AO703_13645.
2) UDP-glucuronate => UDP-L-Ara4O. UDP-glucuronate + NAD+ <=> UDP-L-Ara4O + CO2 + NADH + H+ (R07658, EC 1.1.1.305). Catalysed by UDP-4-amino-4-deoxy-L-arabinose formyltransferase / UDP-glucuronic acid dehydrogenase (UDP-4-keto-hexauronic acid decarboxylating): AO703_20170.
3) UDP-L-Ara4O => UDP-L-Ara4N. UDP-L-Ara4O + L-Glutamate <=> UDP-L-Ara4N + 2-Oxoglutarate (R07659, EC 2.6.1.87). Catalysed by UDP-4-amino-4-deoxy-L-arabinose-oxoglutarate aminotransferase: AO703_20180.
4) UDP-L-Ara4N => UDP-L-Ara4FN. 10-Formyltetrahydrofolate + UDP-L-Ara4N <=> Tetrahydrofolate + UDP-L-Ara4FN (R07660, EC 2.1.2.13). Catalysed by UDP-4-amino-4-deoxy-L-arabinose formyltransferase / UDP-glucuronic acid dehydrogenase (UDP-4-keto-hexauronic acid decarboxylating): AO703_20170.
5) UDP-L-Ara4FN => Undecaprenyl phosphate alpha-L-Ara4FN. UDP-L-Ara4FN + di-trans,poly-cis-Undecaprenyl phosphate <=> Undecaprenyl phosphate alpha-L-Ara4FN + UDP (R07661, EC 2.4.2.53). Catalysed by undecaprenyl-phosphate 4-deoxy-4-formamido-L-arabinose transferase: AO703_20175.
6) Undecaprenyl phosphate alpha-L-Ara4FN => Undecaprenyl phosphate alpha-L-Ara4N. Undecaprenyl phosphate alpha-L-Ara4FN + H2O <=> Undecaprenyl phosphate alpha-L-Ara4N + Formate (R07662, EC 3.5.1.-). Catalysed by undecaprenyl phosphate-alpha-L-ara4FN deformylase: AO703_20165.

[UDP-Glc biosynthesis, Glc => UDP-Glc (module M00549, complete in this genome)]
1) alpha-D-Glucose => alpha-D-Glucose 6-phosphate. ATP + alpha-D-Glucose <=> ADP + alpha-D-Glucose 6-phosphate (R01786, EC 2.7.1.2). Catalysed by glucokinase: glk (AO703_15050).
2) alpha-D-Glucose 6-phosphate => D-Glucose 1-phosphate. D-Glucose 1-phosphate <=> alpha-D-Glucose 6-phosphate (R00959, EC 5.4.2.2). Catalysed by phosphoglucomutase: AO703_06670.
3) D-Glucose 1-phosphate => UDP-glucose. UTP + D-Glucose 1-phosphate <=> Diphosphate + UDP-glucose (R00289, EC 2.7.7.9). Catalysed by UTP--glucose-1-phosphate uridylyltransferase: AO703_11835, AO703_13730.

[GDP-Man biosynthesis, Fru-6P => GDP-Man (module M01000, complete in this genome)]
1) D-Fructose 6-phosphate <=> D-Mannose 6-phosphate. D-Mannose 6-phosphate <=> D-Fructose 6-phosphate (R00772, EC 5.3.1.8). Catalysed by mannose-6-phosphate isomerase: AO703_11125.
2) D-Mannose 6-phosphate <=> D-Mannose 1-phosphate (R01818, EC 5.4.2.8). Catalysed by phosphomannomutase: AO703_13760.
3) D-Mannose 1-phosphate => GDP-mannose. GTP + D-Mannose 1-phosphate <=> Diphosphate + GDP-mannose (R00885, EC 2.7.7.13). Catalysed by mannose-1-phosphate guanylyltransferase: cpsB (AO703_13765).

[UDP-Gal biosynthesis, Gal => UDP-Gal (module M00554, complete in this genome)]
1) alpha-D-Galactose => alpha-D-Galactose 1-phosphate. ATP + alpha-D-Galactose <=> ADP + alpha-D-Galactose 1-phosphate (R01092, EC 2.7.1.6). Catalysed by galactokinase: AO703_06965.
2) alpha-D-Galactose 1-phosphate => UDP-alpha-D-galactose. UDP-glucose + alpha-D-Galactose 1-phosphate <=> D-Glucose 1-phosphate + UDP-alpha-D-galactose (R00955, EC 2.7.7.12). Catalysed by UDPglucose--hexose-1-phosphate uridylyltransferase: AO703_06970.

[GDP-L-Fuc biosynthesis, GDP-Man => GDP-L-Fuc (module M01016, complete in this genome)]
1) GDP-mannose => GDP-4-dehydro-6-deoxy-D-mannose. GDP-mannose <=> GDP-4-dehydro-6-deoxy-D-mannose + H2O (R00888, EC 4.2.1.47). Catalysed by GDPmannose 4,6-dehydratase: AO703_13785.
2) GDP-4-dehydro-6-deoxy-D-mannose => GDP-L-fucose. GDP-L-fucose + NADP+ <=> GDP-4-dehydro-6-deoxy-D-mannose + NADPH + H+ (R05692, EC 1.1.1.271). Catalysed by GDP-L-fucose synthase: AO703_13780.

[UDP-ManNAcA biosynthesis, UDP-GlcNAc => UDP-ManNAcA (module M01014, complete in this genome)]
1) UDP-N-acetyl-alpha-D-glucosamine <=> UDP-N-acetyl-D-mannosamine (R00420, EC 5.1.3.14). Catalysed by UDP-N-acetylglucosamine 2-epimerase (non-hydrolysing): AO703_00655, AO703_13660.
2) UDP-N-acetyl-D-mannosamine => UDP-N-acetyl-D-mannosaminouronate. UDP-N-acetyl-D-mannosamine + 2 NAD+ + H2O <=> UDP-N-acetyl-D-mannosaminouronate + 2 NADH + 2 H+ (R03317, EC 1.1.1.336). Catalysed by UDP-N-acetyl-D-mannosaminuronic acid dehydrogenase: wecC (AO703_00660).

[dTDP-L-Rha biosynthesis, Glc-1P => dTDP-L-Rha (module M00793, partly present)]
1) D-Glucose 1-phosphate => dTDP-glucose. dTTP + D-Glucose 1-phosphate <=> Diphosphate + dTDP-glucose (R02328, EC 2.7.7.24). Catalysed by glucose-1-phosphate thymidylyltransferase: AO703_13715.
2) dTDP-glucose => dTDP-4-oxo-6-deoxy-D-glucose. Reaction R06513. No gene is listed for this step.
3) dTDP-4-oxo-6-deoxy-D-glucose <=> dTDP-4-dehydro-beta-L-rhamnose (R06514, EC 5.1.3.13). Catalysed by dTDP-4-dehydrorhamnose 3,5-epimerase: AO703_13705.
4) dTDP-4-dehydro-beta-L-rhamnose => dTDP-L-rhamnose. dTDP-L-rhamnose + NADP+ <=> dTDP-4-dehydro-beta-L-rhamnose + NADPH + H+ (R02777, EC 1.1.1.133). Catalysed by dTDP-4-dehydrorhamnose reductase: AO703_13710.

[dTDP-D-Fuc4NAc biosynthesis, Glc-1P => dTDP-D-Fuc4NAc (module M01025, partly present)]
1) D-Glucose 1-phosphate => dTDP-glucose. Reaction R02328 (AO703_13715), as in step 1 of module M00793.
2) dTDP-glucose => dTDP-4-oxo-6-deoxy-D-glucose. Reaction R06513. No gene is listed for this step.
3) dTDP-4-oxo-6-deoxy-D-glucose => dTDP-4-amino-4,6-dideoxy-D-galactose. dTDP-4-amino-4,6-dideoxy-D-galactose + 2-Oxoglutarate <=> dTDP-4-oxo-6-deoxy-D-glucose + L-Glutamate (R04438, EC 2.6.1.59). Catalysed by dTDP-4-amino-4,6-dideoxygalactose transaminase: AO703_00670.
4) dTDP-4-amino-4,6-dideoxy-D-galactose => dTDP-4-acetamido-4,6-dideoxy-alpha-D-galactose. Acetyl-CoA + dTDP-4-amino-4,6-dideoxy-D-galactose <=> CoA + dTDP-4-acetamido-4,6-dideoxy-alpha-D-galactose (R10142, EC 2.3.1.210). Catalysed by dTDP-4-amino-4,6-dideoxy-D-galactose acyltransferase: AO703_00665.

[GDP-DDmanHep biosynthesis, sedoheptulose-7P => GDP-DDmanHep (module M01028, partly present)]
1) Sedoheptulose 7-phosphate <=> D-glycero-alpha-D-manno-Heptose 7-phosphate (R09769, EC 5.3.1.28). Catalysed by D-sedoheptulose 7-phosphate isomerase: gmhA.
2) D-glycero-alpha-D-manno-Heptose 7-phosphate => D-glycero-alpha-D-manno-Heptose 1,7-bisphosphate. Reaction R09770. No gene is listed for this step.
3) D-glycero-alpha-D-manno-Heptose 1,7-bisphosphate => D-glycero-alpha-D-manno-Heptose 1-phosphate. D-glycero-alpha-D-manno-Heptose 1,7-bisphosphate + H2O <=> D-glycero-alpha-D-manno-Heptose 1-phosphate + Orthophosphate (R09771, EC 3.1.3.83). Catalysed by D-glycero-D-manno-heptose 1,7-bisphosphate phosphatase: AO703_04260.
4) D-glycero-alpha-D-manno-Heptose 1-phosphate => GDP-D-glycero-alpha-D-manno-heptose. Reaction R09772. No gene is listed for this step.

[Further reactions]
1,6-Anhydro-N-acetyl-beta-muramate => N-Acetylmuramic acid 6-phosphate. ATP + 1,6-Anhydro-N-acetyl-beta-muramate + H2O <=> ADP + N-Acetylmuramic acid 6-phosphate (R12755, EC 2.7.1.170). Catalysed by anhydro-N-acetylmuramic acid kinase: anmK (AO703_11235).
UDP-glucuronate <=> UDP-D-galacturonate (R01385, EC 5.1.3.6). Catalysed by UDP-glucuronate 4-epimerase: AO703_13640.
UDP-glucose <=> UDP-alpha-D-galactose (R00291, EC 5.1.3.2). Catalysed by UDP-glucose 4-epimerase: AO703_06975.
D-Glucose 1-phosphate => ADP-glucose. ATP + D-Glucose 1-phosphate <=> Diphosphate + ADP-glucose (R00948, EC 2.7.7.27). Catalysed by glucose-1-phosphate adenylyltransferase: glgC (AO703_19865).
alpha-D-Glucose 6-phosphate <=> D-Fructose 6-phosphate (R13199, EC 5.3.1.9). Catalysed by glucose-6-phosphate isomerase: pgi (AO703_01255).
D-Fructose => D-Fructose 6-phosphate. ATP + D-Fructose <=> ADP + D-Fructose 6-phosphate (R00760, EC 2.7.1.4). Catalysed by fructokinase: AO703_04895.

[Modules complete in this genome]
CMP-KDO biosynthesis, ribulose-5P => CMP-KDO (M00063)
ADP-LDmanHep biosynthesis, sedoheptulose-7P => ADP-LDmanHep (M00064)
UDP-Glc biosynthesis, Glc => UDP-Glc (M00549)
Und-P-alpha-L-Ara4N biosynthesis, UDP-Glc => UDP-L-Ara4FN => Und-P-alpha-L-Ara4N (M00761)
UDP-Gal biosynthesis, Gal => UDP-Gal (M00554)
UDP-GlcNAc biosynthesis, prokaryotes, Fru-6P => UDP-GlcNAc (M00909)
UDP-MurNAc biosynthesis, Fru-6P => UDP-MurNAc (M00995)
GDP-L-Fuc biosynthesis, GDP-Man => GDP-L-Fuc (M01016)
UDP-GlcA/GalA biosynthesis, UDP-Glc => UDP-GlcA => UDP-GalA (M00999)
UDP-ManNAcA biosynthesis, UDP-GlcNAc => UDP-ManNAcA (M01014)
GDP-Man biosynthesis, Fru-6P => GDP-Man (M01000)
